# Biosynthesis of nucleotide sugars - Edwardsiella ictaluri
KEGG pathway eic01250
Organism: Edwardsiella ictaluri (Prokaryotes > Bacteria > Enterobacteria > Edwardsiella)
Genes are placed on KEGG's reference pathway by orthology. The organism may not use every step.
Class: Pathway map

UDP-MurNAc biosynthesis, Fru-6P => UDP-MurNAc (module M00995, complete in this genome):
1. D-Fructose 6-phosphate => D-Glucosamine 6-phosphate. L-Glutamine + D-Fructose 6-phosphate <=> L-Glutamate + D-Glucosamine 6-phosphate (R00768, EC 2.6.1.16). Catalysed by glutamine---fructose-6-phosphate transaminase (isomerizing): NT01EI_3915.
2. D-Glucosamine 6-phosphate => alpha-D-Glucosamine 1-phosphate. alpha-D-Glucosamine 1-phosphate <=> D-Glucosamine 6-phosphate (R02060, EC 5.4.2.10). Catalysed by phosphoglucosamine mutase: NT01EI_0461.
3. alpha-D-Glucosamine 1-phosphate => N-Acetyl-alpha-D-glucosamine 1-phosphate. Acetyl-CoA + alpha-D-Glucosamine 1-phosphate <=> CoA + N-Acetyl-alpha-D-glucosamine 1-phosphate (R05332, EC 2.3.1.157). Catalysed by bifunctional UDP-N-acetylglucosamine pyrophosphorylase / glucosamine-1-phosphate N-acetyltransferase: NT01EI_3914.
4. N-Acetyl-alpha-D-glucosamine 1-phosphate => UDP-N-acetyl-alpha-D-glucosamine. UTP + N-Acetyl-alpha-D-glucosamine 1-phosphate <=> Diphosphate + UDP-N-acetyl-alpha-D-glucosamine (R00416, EC 2.7.7.23). Catalysed by bifunctional UDP-N-acetylglucosamine pyrophosphorylase / glucosamine-1-phosphate N-acetyltransferase: NT01EI_3914.
5. UDP-N-acetyl-alpha-D-glucosamine => UDP-N-acetyl-3-(1-carboxyvinyl)-D-glucosamine. Phosphoenolpyruvate + UDP-N-acetyl-alpha-D-glucosamine <=> UDP-N-acetyl-3-(1-carboxyvinyl)-D-glucosamine + Orthophosphate (R00660, EC 2.5.1.7). Catalysed by UDP-N-acetylglucosamine 1-carboxyvinyltransferase: NT01EI_0586.
6. UDP-N-acetyl-3-(1-carboxyvinyl)-D-glucosamine => UDP-N-acetylmuramate. UDP-N-acetylmuramate + NAD+ <=> UDP-N-acetyl-3-(1-carboxyvinyl)-D-glucosamine + NADH + H+ (R03191, EC 1.3.1.98). Catalysed by UDP-N-acetylmuramate dehydrogenase: NT01EI_0160. Alternatively: UDP-N-acetylmuramate + NADP+ <=> UDP-N-acetyl-3-(1-carboxyvinyl)-D-glucosamine + NADPH + H+ (R03192, EC 1.3.1.98). Catalysed by UDP-N-acetylmuramate dehydrogenase: NT01EI_0160.

ADP-LDmanHep biosynthesis, sedoheptulose-7P => ADP-LDmanHep (module M00064, complete in this genome):
1. Sedoheptulose 7-phosphate <=> D-glycero-beta-D-manno-Heptose 7-phosphate (R05645, EC 5.3.1.28). Catalysed by D-sedoheptulose 7-phosphate isomerase: NT01EI_0894.
2. D-glycero-beta-D-manno-Heptose 7-phosphate => D-glycero-beta-D-manno-Heptose 1,7-bisphosphate. ATP + D-glycero-beta-D-manno-Heptose 7-phosphate <=> ADP + D-glycero-beta-D-manno-Heptose 1,7-bisphosphate (R05646, EC 2.7.1.167). Catalysed by D-beta-D-heptose 7-phosphate kinase / D-beta-D-heptose 1-phosphate adenosyltransferase: NT01EI_0538.
3. D-glycero-beta-D-manno-Heptose 1,7-bisphosphate => D-glycero-beta-D-manno-Heptose 1-phosphate. D-glycero-beta-D-manno-Heptose 1,7-bisphosphate + H2O <=> D-glycero-beta-D-manno-Heptose 1-phosphate + Orthophosphate (R05647, EC 3.1.3.82). Catalysed by D-glycero-D-manno-heptose 1,7-bisphosphate phosphatase: NT01EI_0633.
4. D-glycero-beta-D-manno-Heptose 1-phosphate => ADP-D-glycero-beta-D-manno-heptose. ATP + D-glycero-beta-D-manno-Heptose 1-phosphate <=> Diphosphate + ADP-D-glycero-beta-D-manno-heptose (R05644, EC 2.7.7.70). Catalysed by D-beta-D-heptose 7-phosphate kinase / D-beta-D-heptose 1-phosphate adenosyltransferase: NT01EI_0538.
5. ADP-D-glycero-beta-D-manno-heptose <=> ADP-L-glycero-beta-D-manno-heptose (R05176, EC 5.1.3.20). Catalysed by ADP-L-glycero-D-manno-heptose 6-epimerase: NT01EI_0072.

CMP-KDO biosynthesis, ribulose-5P => CMP-KDO (module M00063, complete in this genome):
1. D-Ribulose 5-phosphate => D-Arabinose 5-phosphate. D-Arabinose 5-phosphate <=> D-Ribulose 5-phosphate (R01530, EC 5.3.1.13). Catalysed by arabinose-5-phosphate isomerase: NT01EI_0578.
2. D-Arabinose 5-phosphate => 3-Deoxy-D-manno-octulosonate 8-phosphate. 3-Deoxy-D-manno-octulosonate 8-phosphate + Orthophosphate <=> Phosphoenolpyruvate + D-Arabinose 5-phosphate + H2O (R03254, EC 2.5.1.55). Catalysed by 2-dehydro-3-deoxyphosphooctonate aldolase (KDO 8-P synthase): NT01EI_1567.
3. 3-Deoxy-D-manno-octulosonate 8-phosphate => 3-Deoxy-D-manno-octulosonate. 3-Deoxy-D-manno-octulosonate 8-phosphate + H2O <=> 3-Deoxy-D-manno-octulosonate + Orthophosphate (R03350, EC 3.1.3.45). Catalysed by 3-deoxy-D-manno-octulosonate 8-phosphate phosphatase (KDO 8-P phosphatase): NT01EI_0577.
4. 3-Deoxy-D-manno-octulosonate => CMP-3-deoxy-D-manno-octulosonate. CTP + 3-Deoxy-D-manno-octulosonate <=> Diphosphate + CMP-3-deoxy-D-manno-octulosonate (R03351, EC 2.7.7.38). Catalysed by 3-deoxy-manno-octulosonate cytidylyltransferase (CMP-KDO synthetase): NT01EI_2447.

Und-P-alpha-L-Ara4N biosynthesis, UDP-Glc => UDP-L-Ara4FN => Und-P-alpha-L-Ara4N (module M00761, complete in this genome):
1. UDP-glucose => UDP-glucuronate. UDP-glucose + H2O + 2 NAD+ <=> UDP-glucuronate + 2 NADH + 2 H+ (R00286, EC 1.1.1.22). Catalysed by UDPglucose 6-dehydrogenase: NT01EI_1312.
2. UDP-glucuronate => UDP-L-Ara4O. UDP-glucuronate + NAD+ <=> UDP-L-Ara4O + CO2 + NADH + H+ (R07658, EC 1.1.1.305). Catalysed by UDP-4-amino-4-deoxy-L-arabinose formyltransferase / UDP-glucuronic acid dehydrogenase (UDP-4-keto-hexauronic acid decarboxylating): NT01EI_1415.
3. UDP-L-Ara4O => UDP-L-Ara4N. UDP-L-Ara4O + L-Glutamate <=> UDP-L-Ara4N + 2-Oxoglutarate (R07659, EC 2.6.1.87). Catalysed by UDP-4-amino-4-deoxy-L-arabinose-oxoglutarate aminotransferase: NT01EI_1413.
4. UDP-L-Ara4N => UDP-L-Ara4FN. 10-Formyltetrahydrofolate + UDP-L-Ara4N <=> Tetrahydrofolate + UDP-L-Ara4FN (R07660, EC 2.1.2.13). Catalysed by UDP-4-amino-4-deoxy-L-arabinose formyltransferase / UDP-glucuronic acid dehydrogenase (UDP-4-keto-hexauronic acid decarboxylating): NT01EI_1415.
5. UDP-L-Ara4FN => Undecaprenyl phosphate alpha-L-Ara4FN. UDP-L-Ara4FN + di-trans,poly-cis-Undecaprenyl phosphate <=> Undecaprenyl phosphate alpha-L-Ara4FN + UDP (R07661, EC 2.4.2.53). Catalysed by undecaprenyl-phosphate 4-deoxy-4-formamido-L-arabinose transferase: NT01EI_1414.
6. Undecaprenyl phosphate alpha-L-Ara4FN => Undecaprenyl phosphate alpha-L-Ara4N. Undecaprenyl phosphate alpha-L-Ara4FN + H2O <=> Undecaprenyl phosphate alpha-L-Ara4N + Formate (R07662, EC 3.5.1.-). Catalysed by undecaprenyl phosphate-alpha-L-ara4FN deformylase: NT01EI_1416.

dTDP-D-Fuc4NAc biosynthesis, Glc-1P => dTDP-D-Fuc4NAc (module M01025, complete in this genome):
1. D-Glucose 1-phosphate => dTDP-glucose. dTTP + D-Glucose 1-phosphate <=> Diphosphate + dTDP-glucose (R02328, EC 2.7.7.24). Catalysed by glucose-1-phosphate thymidylyltransferase: NT01EI_0095.
2. dTDP-glucose => dTDP-4-oxo-6-deoxy-D-glucose. dTDP-glucose <=> dTDP-4-oxo-6-deoxy-D-glucose + H2O (R06513, EC 4.2.1.46). Catalysed by dTDP-glucose 4,6-dehydratase: NT01EI_0094.
3. dTDP-4-oxo-6-deoxy-D-glucose => dTDP-4-amino-4,6-dideoxy-D-galactose. dTDP-4-amino-4,6-dideoxy-D-galactose + 2-Oxoglutarate <=> dTDP-4-oxo-6-deoxy-D-glucose + L-Glutamate (R04438, EC 2.6.1.59). Catalysed by dTDP-4-amino-4,6-dideoxygalactose transaminase: NT01EI_0097.
4. dTDP-4-amino-4,6-dideoxy-D-galactose => dTDP-4-acetamido-4,6-dideoxy-alpha-D-galactose. Acetyl-CoA + dTDP-4-amino-4,6-dideoxy-D-galactose <=> CoA + dTDP-4-acetamido-4,6-dideoxy-alpha-D-galactose (R10142, EC 2.3.1.210). Catalysed by dTDP-4-amino-4,6-dideoxy-D-galactose acyltransferase: NT01EI_0096.

UDP-Glc biosynthesis, Glc => UDP-Glc (module M00549, complete in this genome):
1. alpha-D-Glucose => alpha-D-Glucose 6-phosphate. ATP + alpha-D-Glucose <=> ADP + alpha-D-Glucose 6-phosphate (R01786, EC 2.7.1.2). Catalysed by glucokinase: NT01EI_1269.
2. alpha-D-Glucose 6-phosphate => D-Glucose 1-phosphate. D-Glucose 1-phosphate <=> alpha-D-Glucose 6-phosphate (R00959, EC 5.4.2.2). Catalysed by phosphoglucomutase: NT01EI_2893.
3. D-Glucose 1-phosphate => UDP-glucose. UTP + D-Glucose 1-phosphate <=> Diphosphate + UDP-glucose (R00289, EC 2.7.7.9). Catalysed by UTP--glucose-1-phosphate uridylyltransferase: NT01EI_1310, NT01EI_1662.

CMP-Neu5Ac biosynthesis, bacteria, UDP-GlcNAc => CMP-Neu5Ac (module M00922, complete in this genome):
1. UDP-N-acetyl-alpha-D-glucosamine => N-Acetyl-D-mannosamine. UDP-N-acetyl-alpha-D-glucosamine + H2O <=> N-Acetyl-D-mannosamine + UDP (R00414, EC 3.2.1.183). Catalysed by UDP-N-acetylglucosamine 2-epimerase (hydrolysing): NT01EI_1318.
2. N-Acetyl-D-mannosamine => N-Acetylneuraminate. N-Acetylneuraminate + Orthophosphate <=> N-Acetyl-D-mannosamine + Phosphoenolpyruvate + H2O (R01804, EC 2.5.1.56). Catalysed by N-acetylneuraminate synthase: NT01EI_1316.
3. N-Acetylneuraminate <=> CMP-N-acetylneuraminate. CTP + N-Acetylneuraminate <=> Diphosphate + CMP-N-acetylneuraminate (R01117, EC 2.7.7.43). Catalysed by N-acylneuraminate cytidylyltransferase: NT01EI_1317.

UDP-Gal biosynthesis, Gal => UDP-Gal (module M00554, complete in this genome):
1. alpha-D-Galactose => alpha-D-Galactose 1-phosphate. ATP + alpha-D-Galactose <=> ADP + alpha-D-Galactose 1-phosphate (R01092, EC 2.7.1.6). Catalysed by galactokinase: NT01EI_2843.
2. alpha-D-Galactose 1-phosphate => UDP-alpha-D-galactose. UDP-glucose + alpha-D-Galactose 1-phosphate <=> D-Glucose 1-phosphate + UDP-alpha-D-galactose (R00955, EC 2.7.7.12). Catalysed by UDPglucose--hexose-1-phosphate uridylyltransferase: NT01EI_2842.

UDP-ManNAcA biosynthesis, UDP-GlcNAc => UDP-ManNAcA (module M01014, complete in this genome):
1. UDP-N-acetyl-alpha-D-glucosamine <=> UDP-N-acetyl-D-mannosamine (R00420, EC 5.1.3.14). Catalysed by UDP-N-acetylglucosamine 2-epimerase (non-hydrolysing): NT01EI_0092.
2. UDP-N-acetyl-D-mannosamine => UDP-N-acetyl-D-mannosaminouronate. UDP-N-acetyl-D-mannosamine + 2 NAD+ + H2O <=> UDP-N-acetyl-D-mannosaminouronate + 2 NADH + 2 H+ (R03317, EC 1.1.1.336). Catalysed by UDP-N-acetyl-D-mannosaminuronic acid dehydrogenase: NT01EI_0093.

GDP-DDmanHep biosynthesis, sedoheptulose-7P => GDP-DDmanHep (module M01028, partly present):
1. Sedoheptulose 7-phosphate <=> D-glycero-alpha-D-manno-Heptose 7-phosphate (R09769, EC 5.3.1.28). Catalysed by D-sedoheptulose 7-phosphate isomerase: NT01EI_0894.
2. D-glycero-alpha-D-manno-Heptose 7-phosphate => D-glycero-alpha-D-manno-Heptose 1,7-bisphosphate. Reaction R09770. No gene is listed for this step.
3. D-glycero-alpha-D-manno-Heptose 1,7-bisphosphate => D-glycero-alpha-D-manno-Heptose 1-phosphate. D-glycero-alpha-D-manno-Heptose 1,7-bisphosphate + H2O <=> D-glycero-alpha-D-manno-Heptose 1-phosphate + Orthophosphate (R09771, EC 3.1.3.83). Catalysed by D-glycero-D-manno-heptose 1,7-bisphosphate phosphatase: NT01EI_0633.
4. D-glycero-alpha-D-manno-Heptose 1-phosphate => GDP-D-glycero-alpha-D-manno-heptose. Reaction R09772. No gene is listed for this step.

Further reactions:
* N-Acetyl-D-mannosamine 6-phosphate => N-Acetylneuraminate 9-phosphate. N-Acetylneuraminate 9-phosphate + Orthophosphate <=> N-Acetyl-D-mannosamine 6-phosphate + Phosphoenolpyruvate + H2O (R04435, EC 2.5.1.56). Catalysed by N-acetylneuraminate synthase: NT01EI_1316.
* D-Fructose 6-phosphate <=> D-Mannose 6-phosphate. D-Mannose 6-phosphate <=> D-Fructose 6-phosphate (R00772, EC 5.3.1.8). Catalysed by mannose-6-phosphate isomerase: NT01EI_2079.
* 1,6-Anhydro-N-acetyl-beta-muramate => N-Acetylmuramic acid 6-phosphate. ATP + 1,6-Anhydro-N-acetyl-beta-muramate + H2O <=> ADP + N-Acetylmuramic acid 6-phosphate (R12755, EC 2.7.1.170). Catalysed by anhydro-N-acetylmuramic acid kinase: NT01EI_2099.
* UDP-glucuronate <=> UDP-D-galacturonate (R01385, EC 5.1.3.6). Catalysed by UDP-glucuronate 4-epimerase: NT01EI_1313.
* UDP-glucose <=> UDP-alpha-D-galactose (R00291, EC 5.1.3.2). Catalysed by UDP-glucose 4-epimerase: NT01EI_1311, NT01EI_2841.
* D-Glucose 1-phosphate => ADP-glucose. ATP + D-Glucose 1-phosphate <=> Diphosphate + ADP-glucose (R00948, EC 2.7.7.27). Catalysed by glucose-1-phosphate adenylyltransferase: NT01EI_3672, NT01EI_3676.
* alpha-D-Glucose 6-phosphate <=> D-Fructose 6-phosphate (R13199, EC 5.3.1.9). Catalysed by glucose-6-phosphate isomerase: NT01EI_0210.

Modules complete in this genome:
* CMP-KDO biosynthesis, ribulose-5P => CMP-KDO (M00063)
* ADP-LDmanHep biosynthesis, sedoheptulose-7P => ADP-LDmanHep (M00064)
* UDP-Glc biosynthesis, Glc => UDP-Glc (M00549)
* Und-P-alpha-L-Ara4N biosynthesis, UDP-Glc => UDP-L-Ara4FN => Und-P-alpha-L-Ara4N (M00761)
* UDP-Gal biosynthesis, Gal => UDP-Gal (M00554)
* CMP-Neu5Ac biosynthesis, bacteria, UDP-GlcNAc => CMP-Neu5Ac (M00922)
* UDP-GlcNAc biosynthesis, prokaryotes, Fru-6P => UDP-GlcNAc (M00909)
* UDP-MurNAc biosynthesis, Fru-6P => UDP-MurNAc (M00995)
* UDP-GlcA/GalA biosynthesis, UDP-Glc => UDP-GlcA => UDP-GalA (M00999)
* UDP-ManNAcA biosynthesis, UDP-GlcNAc => UDP-ManNAcA (M01014)
* dTDP-D-Fuc4NAc biosynthesis, Glc-1P => dTDP-D-Fuc4NAc (M01025)
